Xenobiotics metabolism in Yersinia enterocolitica subsp palearctica YE P1
Subsystem of AGORA2 Yersinia enterocolitica subsp palearctica YE P1, a genome-scale metabolic model of Yersinia enterocolitica subsp palearctica YE P1, version 2.01. It holds 46 reactions and 35 genes.

1. alcophosphamide:NAD+ oxidoreductase (APOR)
   Aldophosphamide + H+ + NADH ⇌ Alcophosphamide + NAD+  (cytosol)
   Genes: YEP1_RS15440 or WP_005159767.1

2. N(alpha)-Benzyloxycarbonyl-L-leucine urethanehydrolase (BOCLUH)
   N(alpha)-Benzyloxycarbonyl-L-leucine + H2O + H+ ⇌ Hydroxymethylbenzene|Phenylcarbinol|Phenylmethanol|Benzenemethanol|alpha-Hydroxytoluene|Benzyl alcohol + CO2 + L-leucine  (cytosol)
   Genes: WP_005166438.1 or YEP1_RS14940

3. 2-carboxybenzaldehyde dehydrogenase (CBZALDDH)
   H2O + NAD+ + o-Formylbenzoic acid ⇌ 2 H+ + NADH + Phthalate  (cytosol)
   Genes: YEP1_RS06015 or WP_005158505.1 or WP_005178403.1

4. 2-Hydroxy-6-oxo-6-(2-carboxyphenyl)-hexa-2,4-dienoate hydrolase (HOHDNTH)
   2-Hydroxy-6-oxo-6-(2-carboxyphenyl)-hexa-2,4-dienoate + H2O ⇌ H+ + 2-Oxopent-4-enoate + Phthalate  (cytosol)
   Genes: YEP1_RS13265

5. 2-Hydroxy-6-oxo-(2-aminophenyl)-hexa-2,4-dienoate benzoylhydrolase (HOAPHDBH)
   2-Hydroxy-6-oxo-(2-aminophenyl)-hexa-2,4-dienoate + H2O ⇌ anthranilate + H+ + 2-Oxopent-4-enoate  (cytosol)
   Genes: YEP1_RS13265

6. 2-Hydroxy-6-oxo-octa-2,4-dienoate acylhydrolase (HOODAH)
   2-Hydroxy-6-oxo-octa-2,4-dienoate + H2O ⇌ H+ + 2-Oxopent-4-enoate + Propionate  (cytosol)
   Genes: YEP1_RS13265

7. 2-chloro-2,5-dihydro-5-oxofuran-2-acetate lyase (CDHOFAL)
   H+ + 2,3,5-Trichloro-cis,cis-muconate ⇌ Hydrochloric Acid + 2,5-Dichloro-carboxymethylenebut-2-en-4-olide  (cytosol)
   Genes: WP_005166403.1

8. 3-Chloro-cis,cis-muconate cycloisomerisation (CLMCI)
   3-Chloro-cis,cis-muconate + H+ ⇌ Hydrochloric Acid + 4-Carboxymethylenebut-2-en-4-olide  (cytosol)
   Genes: WP_005166403.1

9. 2,5-Dichloro-cis,cis-muconate synthase (DCMS)
   Hydrochloric Acid + trans-2-Chlorodienelactone ⇌ 2,5-Dichloro-cis,cis-muconate + H+  (cytosol)
   Genes: WP_005166403.1

10. Dichloromethane chloride-lyase (chloride-hydrolysing) (DCMTHCL)
   Dichloromethane + H2O ⇌ 2 Hydrochloric Acid + formaldehyde  (cytosol)
   Genes: WP_005166106.1 or WP_005158895.1 or YEP1_RS12400 or YEP1_RS09075 or YEP1_RS05015

11. formaldehyde:NAD+ oxidoreductase (mycothiol-formylating) (FALDOR)
   formaldehyde + Mycothiol + NAD+ ⇌ H+ + NADH + S-Formylmycothiol  (cytosol)
   Genes: WP_005178403.1 or YEP1_RS06015 or WP_005158505.1

12. Cyclohexylamine:oxygen oxidoreductase (deaminating) (CHAOR)
   Cyclohexylamine + H2O + O2 → Cyclohexanone + Hydrogen peroxide + Ammonium  (cytosol)
   Genes: YEP1_RS00980 or WP_019083735.1

13. cis-3-Chloro-2-propene-1-ol:NAD+ oxidoreductase (CLPOR)
   cis-3-Chloro-2-propene-1-ol + NAD+ ⇌ cis-3-Chloroallyl aldehyde + H+ + NADH  (cytosol)
   Genes: YEP1_RS15440 or WP_005159767.1

14. citalopram aldehyde:oxygen oxidoreductase (CPALDOR)
   Citalopram aldehyde + H2O + O2 → Citalopram propionic acid + Hydrogen peroxide + H+  (cytosol)
   Genes: WP_005164659.1

15. Cephalosporin-C acetylhdrolase (CSPRNAH)
   Cephalosporin C + H2O ⇌ Acetate + Deacetylcephalosporin C + H+  (cytosol)
   Genes: WP_005163898.1

16. 5,6-dihydro-5-fluorouracil amidohydrolase (DHFUAH)
   5,6-Dihydro-5-fluorouracil + H2O ⇌ alpha-Fluoro-beta-ureidopropionic acid + H+  (cytosol)
   Genes: YEP1_RS15930 or YEP1_RS14705

17. 5-deoxy-5-fluorocytidine aminohydrolase (DOFCAH)
   5-Deoxy-5-fluorocytidine + H2O + H+ ⇌ 5-Deoxy-5-fluorouridine + Ammonium  (cytosol)
   Genes: YEP1_RS11555

18. ATP:5-fluorodeoxyuridine 5-phosphotransferase (FDOUPT)
   5-Fluorodeoxyuridine + ATP ⇌ 5-Fluorodeoxyuridine monophosphate + ADP  (cytosol)
   Genes: WP_005163305.1

19. fluoroacetaldehyde:L-threonine aldehydetransferase (FLAALDAT)
   Fluoroacetaldehyde + L-threonine ⇌ 4-Fluoro-L-threonine + Acetaldehyde  (cytosol)
   Genes: WP_005166338.1

20. 5-fluoromuconolactone lyase (decyclizing) (FMLL)
   2-Fluoro-cis,cis-muconate + H+ ⇌ 5-Fluoromuconolactone  (cytosol)
   Genes: WP_005166403.1

21. 5-fluorouridine monophosphate:diphosphate phospho-alpha-D-ribosyl-transferase (FUMNPRT)
   5-Fluorouracil + H+ + 5-Phospho-alpha-D-ribose 1-diphosphate ⇌ 5-Fluorouridine monophosphate + Diphosphate  (cytosol)
   Genes: WP_005158469.1 or YEP1_RS19560

22. ATP:guanidinoethyyl-methyl-phosphate phosphotransferase (GEMPPT)
   ATP + Guanidinoethyl methyl phosphate ⇌ ADP + H+ + N-Phosphoguanidinoethyl methyl phosphate  (cytosol)
   Genes: YEP1_RS00480

23. 3-(hydroxyamino)phenol hydroxymutase (HAPHM)
   3-Hydroxyaminophenol ⇌ Aminohydroquinone  (cytosol)
   Genes: WP_005157409.1

24. 3-hydroxybenzaldehyde:NADP+ oxidoreductase (HBZALDOR)
   3-Hydroxybenzaldehyde + H2O + NADP+ ⇌ 3-Hydroxybenzoate + 2 H+ + NADPH  (cytosol)
   Genes: WP_005157070.1

25. Trichloroethanol:NAD+ Oxidoreductase (HMR_7038), EC 1.1.1.1
   Chloral Hydrate + H+ + NADH → Trichloroethanol + H2O + NAD+  (cytosol)
   Genes: WP_005159767.1 or YEP1_RS15440

26. 4-Hydroxymethylsalicylaldehyde: NAD+ Oxidoreductase (HMSALDOR)
   2-Hydroxy-4-hydroxymethyl-benzaldehyde + H2O + NAD+ ⇌ 4-Hydroxymethylsalicylate + 2 H+ + NADH  (cytosol)
   Genes: YEP1_RS06015 or WP_005158505.1 or WP_005178403.1

27. 1-Hydroxy-2-naphthaldehyde: NAD+ Oxidoreductase (HNALDOR)
   1-Hydroxy-2-naphthaldehyde + H2O + NAD+ ⇌ 1-Hydroxy-2-naphthoate + 2 H+ + NADH  (cytosol)
   Genes: WP_005178403.1 or YEP1_RS06015 or WP_005158505.1

28. 2-hydroxy-6-oxocyclohexane-1-carbonyl-CoA hydrolase (decyclizing) (HOCHCCOAH)
   6-Oxo-2-hydroxycyclohexane-1-carboxyl-CoA + H2O ⇌ 3-Hydroxypimelyl-CoA + H+  (cytosol)
   Genes: YEP1_RS12705 or WP_005162254.1

29. 6-oxocyclohex-1-ene-1-carbonyl-CoA hydrolase (decyclizing) (OCHCCOAH)
   6-Ketoxycyclohex-1-ene-1-carboxyl-CoA + 2 H2O ⇌ 3-Hydroxypimelyl-CoA + H+  (cytosol)
   Genes: YEP1_RS13265

30. 4-hydroxy-5-phenyltetrahydro-1,3-oxazin-2-one:NAD+ oxidoreductase (HPTHOOR)
   4-Hydroxy-5-phenyltetrahydro-1,3-oxazin-2-one + NAD+ ⇌ 5-Phenyl-1,3-oxazinane-2,4-dione + H+ + NADH  (cytosol)
   Genes: YEP1_RS15440 or WP_005159767.1

31. 3-Isopropylbut-3-enoyl-CoA thioesterase (IPBET)
   3-Isopropylbut-3-enoyl-CoA + H2O ⇌ 3-Isopropylbut-3-enoic acid + CoA + 2 H+  (cytosol)
   Genes: YEP1_RS12705 or WP_005162254.1

32. 4-Isopropenyl-2-oxy-cyclohexanecarboxyl-CoA Hydrolase (IPOCHCCOAH)
   4-Isopropenyl-2-ketocyclohexane-1-carboxyl-CoA + H2O ⇌ 3-Isopropenylpimelyl-CoA + H+  (cytosol)
   Genes: YEP1_RS13265

33. 2-Ketocyclohexane-1-carboxyl-CoA Hydrolase (KCHCCOAH)
   2-Oxocyclohexane-1-carbonyl-CoA + H2O ⇌ 2 H+ + Pimeloyl-CoA  (cytosol)
   Genes: YEP1_RS12705 or WP_005162254.1

34. p-Methylbenzaldehyde:NADP+ oxidoreductase (MBZALDOR)
   H2O + NADP+ + p-Formyltoluene ⇌ 2 H+ + NADPH + Toluate  (cytosol)
   Genes: WP_005157070.1

35. ATP:5-methyldeoxycytidine-5-phosphate phosphotransferase (MDOCPPT)
   ATP + Deoxy-5-methylcytidylate ⇌ 5-Methyldeoxycytidine diphosphate + ADP  (cytosol)
   Genes: WP_005164053.1

36. 3-Methylsalicylaldehyde: NAD+ Oxidoreductase (MSALDOR)
   H2O + 2-Hydroxy-3-methylbenzaldehyde + NAD+ ⇌ 3-Methylsalicylate + 2 H+ + NADH  (cytosol)
   Genes: WP_005178403.1 or WP_005158505.1 or YEP1_RS06015

37. 1-Naphthaldehyde: NAD+ Oxidoreductase (NPTHALDOR)
   1-Naphthaldehyde + H2O + NAD+ ⇌ alpha-Naphthoic acid + 2 H+ + NADH  (cytosol)
   Genes: WP_005158505.1 or YEP1_RS06015 or WP_005178403.1

38. 2-Naphthaldehyde: NAD+ Oxidoreductase (NPTHLTOR)
   2-Naphthaldehyde + H2O + NAD+ ⇌ beta-Naphthoic acid + 2 H+ + NADH  (cytosol)
   Genes: WP_005158505.1 or YEP1_RS06015 or WP_005178403.1

39. 6-Oxo-2-hydroxy-7-(4-chlorophenyl)-3,8,8-trichloroocta-2E,4E,7E-trienoate hydrolase (OHTCOTH)
   6-Oxo-2-hydroxy-7-(4-chlorophenyl)-3,8,8-trichloroocta-2E,4E,7E- trienoate + H2O ⇌ 2-(4-Chlorophenyl)-3,3-dichloropropenoate + H+ + 2-Hydroxy-3-chloropenta-2,4-dienoate  (cytosol)
   Genes: YEP1_RS13265

40. Penicillin hydrolase (PCNH)
   H2O + Penicillin ⇌ H+ + Penicilloic acid  (cytosol)
   Genes: YEP1_RS14705 or YEP1_RS15930

41. Penicillin G Hydrolase (PNCLNH)
   H2O + Penicillin G → Benzylpenicilloic acid + H+  (cytosol)
   Genes: YEP1_RS14705 or YEP1_RS15930

42. 2-phenyl-1,3-propanediol monocarbamate:NAD+ oxidoreductase (PPDMCOR)
   2-Phenyl-1,3-propanediol monocarbamate + NAD+ ⇌ 3-Carbamoyl-2-phenylpropionaldehyde + H+ + NADH  (cytosol)
   Genes: YEP1_RS15440 or WP_005159767.1

43. Styrene-oxide isomerase (SOI)
   Styrene oxide ⇌ phenylacetaldehyde  (cytosol)
   Genes: WP_005157677.1

44. trans-3-Chloro-2-propene-1-ol:NAD+ oxidoreductase (TCLPOR)
   NAD+ + trans-3-Chloro-2-propene-1-ol ⇌ H+ + NADH + trans-3-Chloroallyl aldehyde  (cytosol)
   Genes: YEP1_RS15440 or WP_005159767.1

45. 6-thioinosine 5-monophosphate:NAD+ oxidoreductase (TIMNPOR)
   6-Thioinosine 5-monophosphate + H2O + NAD+ ⇌ 6-Thioxanthine 5-monophosphate + H+ + NADH  (cytosol)
   Genes: WP_005159574.1

46. ATP:viomycin O-phosphotransferase (VMCNPT)
   ATP + Viomycin ⇌ ADP + H+ + O-Phosphoviomycin  (cytosol)
   Genes: YEP1_RS07970 or WP_005165710.1